One subsystem of 1637507.0 (lanl/friendlyNets), a genome-scale metabolic model of Heliobacterium sp. N15.MGS-306: 12 reactions and 22 genes.
The model file names no subsystems; reactions are grouped by the subsystem or pathway that their identifiers have in BiGG, VMH, KEGG or MetaCyc, so a group may be only a fragment of its pathway.

- O2 + H2O + L-Aspartate -> NH3 + H2O2 + Oxaloacetate in the cytosol. L-Aspartic acid:oxygen oxidoreductase (deaminating) (EC 1.4.3.16, 1.4.3.2), encoded by MBC9784239.1.
- 2-Oxoglutarate + L-Aspartate <-> L-Glutamate + Oxaloacetate in the cytosol. L-Aspartate:2-oxoglutarate aminotransferase (EC 2.6.1.1), encoded by MBC9785569.1 or MBC9785819.1 or MBC9786189.1 or MBC9784126.1 or MBC9785819.1 or MBC9784260.1.
- L-Glutamine + D-fructose-6-phosphate <-> L-Glutamate + D-Glucosamine phosphate in the cytosol. L-glutamine:D-fructose-6-phosphate isomerase (deaminating) (EC 2.6.1.16), encoded by MBC9785407.1.
- ATP + NH3 + L-Glutamate -> ADP + Phosphate + L-Glutamine + H+ in the cytosol. L-Glutamate:ammonia ligase (ADP-forming) (EC 6.3.1.2), encoded by MBC9786002.1.
- L-Glutamine + H2O + ATP + L-Aspartate -> L-Asparagine + PPi + AMP + L-Glutamate + 2 H+ in the cytosol. L-aspartate:L-glutamine amido-ligase (AMP-forming) (EC 6.3.5.4), encoded by MBC9783028.1.
- H2O + NADP + L-Glutamate <-> NADPH + NH3 + 2-Oxoglutarate + H+ in the cytosol. L-Glutamate:NADP+ oxidoreductase (deaminating) (EC 1.4.1.3, 1.4.1.4), encoded by MBC9786046.1 or MBC9786047.1 or MBC9783934.1.
- NADP + 2 L-Glutamate <-> NADPH + 2-Oxoglutarate + L-Glutamine + H+ in the cytosol. L-Glutamate:NADP+ oxidoreductase (transaminating) (EC 1.4.1.13), encoded by MBC9786046.1 and (MBC9786047.1 or MBC9783934.1).
- H2O + L-Glutamine -> NH3 + L-Glutamate in the cytosol. L-Glutamine amidohydrolase (EC 3.5.1.2, 3.5.1.38, 6.3.5.4), encoded by MBC9783309.1 or MBC9785328.1 or MBC9783308.1 or MBC9785327.1 or MBC9783974.1.
- H2O + 2 ATP + CO2 + NH3 -> Carbamoylphosphate + 2 ADP + Phosphate + 3 H+ in the cytosol. Carbon-dioxide:ammonia ligase (ADP-forming,carbamate-phosphorylating) (EC 6.3.4.16, 6.3.4.16-), encoded by MBC9784550.1.
- Citrulline + ATP + L-Aspartate -> PPi + AMP + 2 H+ + L-Argininosuccinate in the cytosol. L-Citrulline:L-aspartate ligase (AMP-forming) (EC 6.3.4.5), encoded by MBC9785331.1 or MBC9785330.1.
- L-Argininosuccinate <-> L-Arginine + Fumarate in the cytosol. 2-(Nomega-L-arginino)succinate arginine-lyase (fumarate-forming) (EC 4.3.2.1), encoded by MBC9784679.1.
- L-Aspartate <-> NH3 + Fumarate in the cytosol. L-Aspartate ammonia-lyase (EC 3.5.1.38, 4.3.1.1), encoded by MBC9784801.1.

Genes: MBC9784239.1, MBC9783028.1, MBC9784679.1, MBC9785407.1, MBC9786002.1, MBC9784550.1, MBC9783309.1, MBC9785328.1, MBC9783308.1, MBC9785327.1, MBC9783974.1, MBC9786046.1, MBC9786047.1, MBC9783934.1, MBC9785569.1, MBC9785819.1, MBC9786189.1, MBC9784126.1, MBC9784260.1, MBC9785331.1, MBC9785330.1, MBC9784801.1

Subsystem: Alanine, aspartate and glutamate metabolism